One subsystem of AGORA2 Staphylococcus aureus M0150, a genome-scale metabolic model of Staphylococcus aureus M0150, version 2.01: 7 reactions and 9 genes.

reaction | equation | compartment | EC | gene rule | PMID
Formate Dehydrogenase | Formate + Nicotinamide adenine dinucleotide → Carbon dioxide + Nicotinamide adenine dinucleotide - reduced | cytosol | 1.2.1.2 | SWS_RS06255 or SWS_RS09040 or SWS_RS06115 | -
Glycoaldehyde:CO2 ligase | Carbon dioxide + glycolaldehyde → proton + 3-hydroxypyruvate | cytosol | 4.1.1.40 | - | -
glu-L[c]:ferredoxin oxidoreductase (transaminating) | Oxidized ferredoxin + 2 L-glutamate ⇌ 2-Oxoglutarate + Reduced ferredoxin + L-glutamine | cytosol | 1.4.7.1 | SWS_RS06995 | -
Glyoxylate Oxidase | glyoxylate + Water + Nicotinamide adenine dinucleotide → 2 proton + Nicotinamide adenine dinucleotide - reduced + oxalate(2-) | cytosol | - | SWS_RS04415 or SWS_RS05325 | -
Glycolate dehydrogenase (NAD) | glyoxylate + proton + Nicotinamide adenine dinucleotide - reduced → glycolate + Nicotinamide adenine dinucleotide | cytosol | 1.1.1.26 | (SWS_RS12605 or SWS_RS06230) and (SWS_RS06230 or SWS_RS12605) | -
Glycolate Dehydrogenase (NADP) | glyoxylate + proton + Nicotinamide adenine dinucleotide phosphate - reduced → glycolate + Nicotinamide adenine dinucleotide phosphate | cytosol | 1.1.1.79 | (SWS_RS12605 or SWS_RS06230) and (SWS_RS06230 or SWS_RS12605) | -
Phosphoglycolate Phosphatase | 2-phosphonatoglycolate(3-) + Water → glycolate + hydrogenphosphate | cytosol | 3.1.3.18 | SWS_RS06310 | -

Genes: SWS_RS06255, SWS_RS09040, SWS_RS06115, SWS_RS06995, SWS_RS04415, SWS_RS05325, SWS_RS12605, SWS_RS06230, SWS_RS06310

Subsystem: Glyoxylate and dicarboxylate metabolism